Carbon metabolism - Lacticaseibacillus paracasei W56
KEGG pathway lcw01200
Organism: Lacticaseibacillus paracasei W56 (Prokaryotes > Bacteria > Bacilli > Lacticaseibacillus)
Projected from a reference pathway through KEGG orthologs, so not all of it need apply to this organism.
Class: Pathway map

Glycolysis (Embden-Meyerhof pathway), glucose => pyruvate (module M00001, complete in this genome)
1) alpha-D-Glucose => alpha-D-Glucose 6-phosphate. ATP + alpha-D-Glucose <=> ADP + alpha-D-Glucose 6-phosphate (R01786, EC 2.7.1.2). Catalysed by glucokinase: glcK (BN194_18420).
2) alpha-D-Glucose 6-phosphate <=> D-Fructose 6-phosphate (R13199, EC 5.3.1.9). Catalysed by glucose-6-phosphate isomerase: pgi (BN194_12580).
3) D-Fructose 6-phosphate => D-Fructose 1,6-bisphosphate. ATP + D-Fructose 6-phosphate <=> ADP + D-Fructose 1,6-bisphosphate (R00756, EC 2.7.1.11). Catalysed by 6-phosphofructokinase 1: pfkA (BN194_15570).
4) D-Fructose 1,6-bisphosphate <=> Glycerone phosphate + D-Glyceraldehyde 3-phosphate (R01068, EC 4.1.2.13). Catalysed by fructose-bisphosphate aldolase, class II: gatY (BN194_03550), fba (BN194_04000), fbaA (BN194_04130), fbaA_2 (BN194_04370), fba_2 (BN194_05060), fba_3 (BN194_28900), fbaA_3 (BN194_28950).
5) Glycerone phosphate <=> D-Glyceraldehyde 3-phosphate. D-Glyceraldehyde 3-phosphate <=> Glycerone phosphate (R01015, EC 5.3.1.1). Catalysed by triosephosphate isomerase (TIM): tpiA (BN194_11030).
6) D-Glyceraldehyde 3-phosphate <=> 3-Phospho-D-glyceroyl phosphate. D-Glyceraldehyde 3-phosphate + Orthophosphate + NAD+ <=> 3-Phospho-D-glyceroyl phosphate + NADH + H+ (R01061, EC 1.2.1.12). Catalysed by glyceraldehyde 3-phosphate dehydrogenase (phosphorylating): gap (BN194_11010), gap_2 (BN194_15910).
7) 3-Phospho-D-glyceroyl phosphate <=> 3-Phospho-D-glycerate. ATP + 3-Phospho-D-glycerate <=> ADP + 3-Phospho-D-glyceroyl phosphate (R01512, EC 2.7.2.3). Catalysed by phosphoglycerate kinase: pgk (BN194_11020).
8) 3-Phospho-D-glycerate <=> 2-Phospho-D-glycerate. 2-Phospho-D-glycerate <=> 3-Phospho-D-glycerate (R01518, EC 5.4.2.11). Catalysed by 2,3-bisphosphoglycerate-dependent phosphoglycerate mutase: BN194_18850, gpmA2 (BN194_22740), gpmA1 (BN194_24750).
9) 2-Phospho-D-glycerate <=> Phosphoenolpyruvate. 2-Phospho-D-glycerate <=> Phosphoenolpyruvate + H2O (R00658, EC 4.2.1.11). Catalysed by enolase 1/2/3: eno (BN194_11040).
10) Phosphoenolpyruvate => Pyruvate. ATP + Pyruvate <=> ADP + Phosphoenolpyruvate (R00200, EC 2.7.1.40). Catalysed by pyruvate kinase: pyk (BN194_15580).

Pentose phosphate pathway, oxidative phase, glucose-6P => ribulose-5P (module M00006, complete in this genome)
1) beta-D-Glucose 6-phosphate => D-Glucono-1,5-lactone 6-phosphate. beta-D-Glucose 6-phosphate + NADP+ <=> D-Glucono-1,5-lactone 6-phosphate + NADPH + H+ (R02736, EC 1.1.1.363, 1.1.1.49). Catalysed by glucose-6-phosphate 1-dehydrogenase: zwf (BN194_08420). Alternatively: beta-D-Glucose 6-phosphate + NAD+ <=> D-Glucono-1,5-lactone 6-phosphate + NADH + H+ (R10907, EC 1.1.1.363). Catalysed by glucose-6-phosphate 1-dehydrogenase: zwf.
2) D-Glucono-1,5-lactone 6-phosphate => 6-Phospho-D-gluconate. D-Glucono-1,5-lactone 6-phosphate + H2O <=> 6-Phospho-D-gluconate (R02035, EC 3.1.1.31). Catalysed by 6-phosphogluconolactonase: ywcC (BN194_09930).
3) 6-Phospho-D-gluconate => D-Ribulose 5-phosphate. 6-Phospho-D-gluconate + NADP+ <=> D-Ribulose 5-phosphate + CO2 + NADPH + H+ (R01528, EC 1.1.1.44). Catalysed by 6-phosphogluconate dehydrogenase: yqeC (BN194_02330), gnd (BN194_18660). Alternatively: 6-Phospho-D-gluconate + NAD+ <=> D-Ribulose 5-phosphate + CO2 + NADH + H+ (R10221, EC 1.1.1.343). Catalysed by 6-phosphogluconate dehydrogenase: yqeC, gnd.

Formaldehyde assimilation, ribulose monophosphate pathway (module M00345, complete in this genome)
1) D-Ribulose 5-phosphate + Formaldehyde <=> D-arabino-Hex-3-ulose 6-phosphate (R05338, EC 4.1.2.43). Catalysed by 3-hexulose-6-phosphate synthase: BN194_04270, BN194_04560.
2) D-arabino-Hex-3-ulose 6-phosphate <=> D-Fructose 6-phosphate (R05339, EC 5.3.1.27). Catalysed by 6-phospho-3-hexuloisomerase: hxlB (BN194_04280), hxlB_2 (BN194_04570).
3) D-Fructose 6-phosphate => D-Fructose 1,6-bisphosphate. Reaction R00756 (pfkA), as in step 3 of module M00001.
4) D-Fructose 1,6-bisphosphate <=> D-Glyceraldehyde 3-phosphate. Reaction R01068 (gatY, fba, fbaA, fbaA_2, fba_2, fba_3, fbaA_3), as in step 4 of module M00001.

Cysteine biosynthesis, serine => cysteine (module M00021, complete in this genome)
1) L-Serine => O-Acetyl-L-serine. L-Serine + Acetyl-CoA <=> O-Acetyl-L-serine + CoA (R00586, EC 2.3.1.30). Catalysed by serine O-acetyltransferase: cysE (BN194_P0380); serine O-acetyltransferase: metA (BN194_05510).
2) O-Acetyl-L-serine + Hydrogen sulfide => L-Cysteine. O-Acetyl-L-serine + Hydrogen sulfide <=> L-Cysteine + Acetate (R00897, EC 2.5.1.47). Catalysed by cysteine synthase: cysK (BN194_05520), cysM (BN194_P0360).

Phosphate acetyltransferase-acetate kinase pathway, acetyl-CoA => acetate (module M00579, complete in this genome)
1) Acetyl-CoA <=> Acetyl phosphate. Acetyl-CoA + Orthophosphate <=> CoA + Acetyl phosphate (R00230, EC 2.3.1.8). Catalysed by phosphate acetyltransferase: pta (BN194_11340).
2) Acetyl phosphate <=> Acetate. ATP + Acetate <=> ADP + Acetyl phosphate (R00315, EC 2.7.2.1). Catalysed by acetate kinase: ackA (BN194_01620), ackA_2 (BN194_23060).

Pentose phosphate pathway (Pentose phosphate cycle) (module M00004, partly present)
1) beta-D-Glucose 6-phosphate => D-Glucono-1,5-lactone 6-phosphate. Reaction R02736 (zwf), as in step 1 of module M00006. Alternatively: Reaction R10907 (zwf), as in step 1 of module M00006.
2) D-Glucono-1,5-lactone 6-phosphate => 6-Phospho-D-gluconate. Reaction R02035 (ywcC), as in step 2 of module M00006.
3) 6-Phospho-D-gluconate => D-Ribulose 5-phosphate. Reaction R01528 (yqeC, gnd), as in step 3 of module M00006. Alternatively: Reaction R10221 (yqeC, gnd), as in step 3 of module M00006.
4) D-Ribulose 5-phosphate <=> D-Xylulose 5-phosphate (R01529, EC 5.1.3.1). Catalysed by ribulose-phosphate 3-epimerase: rpe (BN194_18000), rpe_2 (BN194_28630).
5) From the product of step 3: D-Ribulose 5-phosphate <=> D-Ribose 5-phosphate. D-Ribose 5-phosphate <=> D-Ribulose 5-phosphate (R01056, EC 5.3.1.6). Catalysed by ribose 5-phosphate isomerase A: rpiA (BN194_24490), rpiA_2 (BN194_28600).
6) D-Ribose 5-phosphate + D-Xylulose 5-phosphate <=> Sedoheptulose 7-phosphate + D-Glyceraldehyde 3-phosphate. Reaction R01641. No gene is listed for this step.
7) Sedoheptulose 7-phosphate + D-Glyceraldehyde 3-phosphate <=> D-Erythrose 4-phosphate + D-Fructose 6-phosphate. Reaction R08575. No gene is listed for this step.
8) D-Erythrose 4-phosphate + D-Xylulose 5-phosphate <=> D-Fructose 6-phosphate + D-Glyceraldehyde 3-phosphate. Reaction R01067. No gene is listed for this step.
9) D-Fructose 6-phosphate <=> alpha-D-Glucose 6-phosphate. Reaction R13199 (pgi), as in step 2 of module M00001.
10) alpha-D-Glucose 6-phosphate <=> beta-D-Glucose 6-phosphate (R02739, EC 5.3.1.9). Catalysed by glucose-6-phosphate isomerase: pgi.

Semi-phosphorylative Entner-Doudoroff pathway, gluconate => glycerate-3P (module M00308, partly present)
1) D-Gluconic acid => 2-Dehydro-3-deoxy-D-gluconate. Reaction R01538. No gene is listed for this step.
2) 2-Dehydro-3-deoxy-D-gluconate => 2-Dehydro-3-deoxy-6-phospho-D-gluconate. ATP + 2-Dehydro-3-deoxy-D-gluconate <=> ADP + 2-Dehydro-3-deoxy-6-phospho-D-gluconate (R01541, EC 2.7.1.45). Catalysed by 2-dehydro-3-deoxygluconokinase: BN194_28110.
3) 2-Dehydro-3-deoxy-6-phospho-D-gluconate <=> D-Glyceraldehyde 3-phosphate + Pyruvate (R05605, EC 4.1.2.14). Catalysed by 2-dehydro-3-deoxyphosphogluconate aldolase / (4S)-4-hydroxy-2-oxoglutarate aldolase: kdgA (BN194_00540), kdgA_2 (BN194_28100).
4) D-Glyceraldehyde 3-phosphate <=> 3-Phospho-D-glyceroyl phosphate. Reaction R01061 (gap, gap_2), as in step 6 of module M00001.
5) 3-Phospho-D-glyceroyl phosphate <=> 3-Phospho-D-glycerate. Reaction R01512 (pgk), as in step 7 of module M00001.

Further reactions
* Acetyl-CoA => Malonyl-CoA. ATP + Acetyl-CoA + HCO3- <=> ADP + Orthophosphate + Malonyl-CoA (R00742, EC 6.4.1.2). Catalysed by acetyl-CoA carboxylase, biotin carboxylase subunit: accC (BN194_22510); acetyl-CoA carboxylase carboxyl transferase subunit alpha: accA (BN194_22470); acetyl-CoA carboxylase carboxyl transferase subunit beta: accD (BN194_22480); acetyl-CoA carboxylase biotin carboxyl carrier protein: accB (BN194_22530).
* Fumarate <=> (S)-Malate. (S)-Malate <=> Fumarate + H2O (R01082, EC 4.2.1.2). Catalysed by fumarate hydratase, class II: fumC (BN194_25340).
* D-Erythrose 4-phosphate + Glycerone phosphate => Sedoheptulose 1,7-bisphosphate. Sedoheptulose 1,7-bisphosphate <=> Glycerone phosphate + D-Erythrose 4-phosphate (R01829, EC 4.1.2.13). Catalysed by fructose-bisphosphate aldolase, class II: gatY, fba, fbaA, fbaA_2, fba_2, fba_3, fbaA_3.
* Pyruvate => Phosphoenolpyruvate. ATP + Pyruvate + Orthophosphate <=> AMP + Phosphoenolpyruvate + Diphosphate (R00206, EC 2.7.9.1). Catalysed by pyruvate, orthophosphate dikinase: ppdK (BN194_24730).
* Pyruvate => Oxaloacetate. ATP + Pyruvate + HCO3- <=> ADP + Orthophosphate + Oxaloacetate (R00344, EC 6.4.1.1). Catalysed by pyruvate carboxylase: pyc (BN194_15170).
* Glycine => L-Serine. 5,10-Methylenetetrahydrofolate + Glycine + H2O <=> Tetrahydrofolate + L-Serine (R00945, EC 2.1.2.1). Catalysed by glycine hydroxymethyltransferase: glyA (BN194_13540).
* Glycine => Ammonia. Glycine + Tetrahydrofolate + NAD+ <=> 5,10-Methylenetetrahydrofolate + Ammonia + CO2 + NADH + H+ (R01221, EC 1.4.1.27). Catalysed by dihydrolipoyl dehydrogenase: pdhD (BN194_15110), bfmBC (BN194_16400).
* (S)-Malate <=> Pyruvate. (S)-Malate + NAD+ <=> Pyruvate + CO2 + NADH + H+ (R00214, EC 1.1.1.38). Catalysed by malate dehydrogenase (oxaloacetate-decarboxylating): BN194_30060.
* Formate + Tetrahydrofolate => 10-Formyltetrahydrofolate. Tetrahydrofolate + Formate + ATP <=> ADP + Orthophosphate + 10-Formyltetrahydrofolate (R00943, EC 6.3.4.3). Catalysed by formate--tetrahydrofolate ligase: fhs (BN194_16520).
* 10-Formyltetrahydrofolate => 5,10-Methenyltetrahydrofolate. 5,10-Methenyltetrahydrofolate + H2O <=> 10-Formyltetrahydrofolate + H+ (R01655, EC 3.5.4.9). Catalysed by methylenetetrahydrofolate dehydrogenase (NADP+) / methenyltetrahydrofolate cyclohydrolase: folD (BN194_18210).
* 5,10-Methenyltetrahydrofolate => 5,10-Methylenetetrahydrofolate. 5,10-Methylenetetrahydrofolate + NADP+ <=> 5,10-Methenyltetrahydrofolate + NADPH (R01220, EC 1.5.1.5). Catalysed by methylenetetrahydrofolate dehydrogenase (NADP+) / methenyltetrahydrofolate cyclohydrolase: folD.
* 3-Oxopropanoate => Acetyl-CoA. 3-Oxopropanoate + CoA + NAD+ <=> Acetyl-CoA + CO2 + NADH + H+ (R00705, EC 1.2.1.18, 1.2.1.27). Catalysed by malonate-semialdehyde dehydrogenase (acetylating) / methylmalonate-semialdehyde dehydrogenase: iolA (BN194_02230).
* 3-Oxopropanoate => Acetyl-CoA. 3-Oxopropanoate + CoA + NADP+ <=> Acetyl-CoA + CO2 + NADPH + H+ (R00706, EC 1.2.1.18). Catalysed by malonate-semialdehyde dehydrogenase (acetylating) / methylmalonate-semialdehyde dehydrogenase: iolA.
* Oxaloacetate => Phosphoenolpyruvate. ATP + Oxaloacetate <=> ADP + Phosphoenolpyruvate + CO2 (R00341, EC 4.1.1.49). Catalysed by phosphoenolpyruvate carboxykinase (ATP): BN194_20000.
* Dihydrolipoylprotein => Lipoylprotein. Dihydrolipoylprotein + NAD+ <=> Lipoylprotein + NADH + H+ (R03815, EC 1.8.1.4). Catalysed by dihydrolipoyl dehydrogenase: pdhD, bfmBC.
* D-Ribose 5-phosphate <=> 5-Phospho-alpha-D-ribose 1-diphosphate. ATP + D-Ribose 5-phosphate <=> AMP + 5-Phospho-alpha-D-ribose 1-diphosphate (R01049, EC 2.7.6.1). Catalysed by ribose-phosphate pyrophosphokinase: prs1 (BN194_26930), prs1_2 (BN194_30370).
* Pyruvate => Acetyl-CoA. Pyruvate + CoA + NAD+ <=> Acetyl-CoA + CO2 + NADH + H+ (R00209, EC 1.2.1.104). Catalysed by pyruvate dehydrogenase E1 component subunit alpha: pdhA (BN194_15080); pyruvate dehydrogenase E1 component subunit beta: pdhB (BN194_15090); dihydrolipoyl dehydrogenase: pdhD, bfmBC; pyruvate dehydrogenase E2 component (dihydrolipoyllysine-residue acetyltransferase): pdhC (BN194_15100).
* 2-Oxoglutarate => Succinyl-CoA. 2-Oxoglutarate + CoA + NAD+ <=> Succinyl-CoA + CO2 + NADH + H+ (R08549, EC 1.2.1.105). Catalysed by dihydrolipoyl dehydrogenase: pdhD, bfmBC.
* alpha-D-Glucose 6-phosphate <=> beta-D-Fructose 6-phosphate (R02740, EC 5.3.1.9). Catalysed by glucose-6-phosphate isomerase: pgi.
* L-Serine => Ammonia + Pyruvate. L-Serine <=> Pyruvate + Ammonia (R00220, EC 4.3.1.17, 4.3.1.19). Catalysed by L-serine dehydratase: sdaAB (BN194_13940), sdaAA (BN194_13950); threonine dehydratase: tdcB (BN194_23150).
* D-Gluconic acid => 6-Phospho-D-gluconate. ATP + D-Gluconic acid <=> ADP + 6-Phospho-D-gluconate (R01737, EC 2.7.1.12). Catalysed by gluconokinase: gntK (BN194_02340).
* Links beta-D-Glucose and D-Glucono-1,5-lactone. beta-D-Glucose + NAD+ <=> D-Glucono-1,5-lactone + NADH + H+ (R01520, EC 1.1.1.47). Catalysed by glucose 1-dehydrogenase: gdhII (BN194_23130).
* Links beta-D-Glucose and D-Glucono-1,5-lactone. beta-D-Glucose + NADP+ <=> D-Glucono-1,5-lactone + NADPH + H+ (R01521, EC 1.1.1.47). Catalysed by glucose 1-dehydrogenase: gdhII.

Modules complete in this genome
* Cysteine biosynthesis, serine => cysteine (M00021)
* Formaldehyde assimilation, ribulose monophosphate pathway (M00345)
* Glycolysis, core module involving three-carbon compounds (M00002)
* PRPP biosynthesis, ribose-5P => PRPP (M00005)
* Pentose phosphate pathway, oxidative phase, glucose-6P => ribulose-5P (M00006)
* Glycolysis (Embden-Meyerhof pathway), glucose => pyruvate (M00001)
* Phosphate acetyltransferase-acetate kinase pathway, acetyl-CoA => acetate (M00579)
* Pentose phosphate pathway, archaea, fructose-6P => ribose-5P (M00580)
* Pyruvate oxidation, pyruvate => acetyl-CoA (M00307)
